One subsystem of EMBL GEMs Bacillus smithii DSM 4216, a genome-scale metabolic model of Bacillus smithii DSM 4216: 4 reactions and 3 genes.
The model file names no subsystems; reactions are grouped by the subsystem or pathway that their identifiers have in BiGG, VMH, KEGG or MetaCyc, so a group may be only a fragment of its pathway.

- DCMP + H+ + H2O ⇌ DUMP + Ammonium in the cytosol. DCMP deaminase (EC 3.5.4.12), encoded by WP_003355428.1.
- Cytosine + Alpha-D-Ribose 1-phosphate → Cytidine + Phosphate in the cytosol. Pyrimidine-nucleoside phosphorylase (cytosine) (EC 2.4.2.2), encoded by BSM4216_RS09950 [WP_048623617_1].
- Cytidine + ITP → CMP + H+ + IDP in the cytosol. ITP:cytidine 5'-phosphotransferase (EC 2.7.1.48), encoded by udk [WP_003355449_1].
- ITP + Uridine → H+ + IDP + UMP in the cytosol. Uridine kinase (ITP:Uridine) (EC 2.7.1.48), encoded by udk [WP_003355449_1].

Genes: WP_003355428.1, udk, BSM4216_RS09950

Subsystem: Pyrimidine metabolism